Glycerophospholipid metabolism in an organism or community that the file does not name
Subsystem of SRR9206405.asm1 (Gibbons-Lab/2021_microbiome_course_data), a genome-scale metabolic model of an organism or community that the file does not name. It holds 99 reactions and 11 genes.
The model file names no subsystems; reactions are grouped by the subsystem or pathway that their identifiers have in BiGG, VMH, KEGG or MetaCyc, so a group may be only a fragment of its pathway.

- 2-Acyl-sn-glycero-3-phosphoethanolamine (n-C14:0) + ATP + Tetradecanoate (n-C14:0) => AMP + Phosphatidylethanolamine (ditetradecanoyl, n-C14:0) + Diphosphate in the cytosol. 2-acyl-glycerophospho-ethanolamine acyltransferase (n-C14:0), encoded by k141_22_71.
- 2-Acyl-sn-glycero-3-phosphoethanolamine (n-C16:0) + ATP + Hexadecanoate (n-C16:0) => AMP + Phosphatidylethanolamine (dihexadecanoyl, n-C16:0) + Diphosphate in the cytosol. 2-acyl-glycerophospho-ethanolamine acyltransferase (n-C16:0) (EC 2.3.1.40), encoded by k141_22_71.
- 2-Acyl-sn-glycero-3-phosphoethanolamine (n-C18:0) + ATP + Octadecanoate (n-C18:0) => AMP + Phosphatidylethanolamine (dioctadecanoyl, n-C18:0) + Diphosphate in the cytosol. 2-acyl-glycerophospho-ethanolamine acyltransferase (n-C18:0) (EC 2.3.1.40), encoded by k141_22_71.
- 2-Acyl-sn-glycero-3-phosphoethanolamine (n-C18:1) + ATP + Octadecenoate (n-C18:1) => AMP + Phosphatidylethanolamine (dioctadec-11-enoyl, n-C18:1) + Diphosphate in the cytosol. 2-acyl-glycerophospho-ethanolamine acyltransferase (n-C18:1), encoded by k141_22_71.
- 2-Acyl-sn-glycero-3-phosphoglycerol (n-C14:0) + ATP + Tetradecanoate (n-C14:0) => AMP + Phosphatidylglycerol (ditetradecanoyl, n-C14:0) + Diphosphate in the cytosol. 2-acyl-glycerophospho-glycerol acyltransferase (n-C14:0), encoded by k141_22_71.
- 2-Acyl-sn-glycero-3-phosphoglycerol (n-C18:0) + ATP + Octadecanoate (n-C18:0) => AMP + Phosphatidylglycerol (dioctadecanoyl, n-C18:0) + Diphosphate in the cytosol. 2-acyl-glycerophospho-glycerol acyltransferase (n-C18:0), encoded by k141_22_71.
- 2-Acyl-sn-glycero-3-phosphoglycerol (n-C18:1) + ATP + Octadecenoate (n-C18:1) => AMP + Phosphatidylglycerol (dioctadec-11-enoyl, n-C18:1) + Diphosphate in the cytosol. 2-acyl-glycerophospho-glycerol acyltransferase (n-C18:1), encoded by k141_22_71.
- Dodecanoyl-ACP (n-C12:0ACP) + H+ + Phosphate => Acyl carrier protein + Dodecanoly-phosphate (n-C12:0) in the cytosol. Acyl-(acyl carrier protein):phosphate acyltransferase (C12:0), encoded by k141_35_98.
- Dodecanoly-phosphate (n-C12:0) + H2O => Dodecanoate (n-C12:0) + 2 H+ + Phosphate in the cytosol. Acylphosphatase (C12:0), no gene assigned.
- 2-Acyl-sn-glycero-3-phosphoethanolamine (n-C12:0) + ATP + Dodecanoate (n-C12:0) => AMP + Phosphatidylethanolamine (didodecanoyl, n-C12:0) + Diphosphate in the cytosol. 2-acyl-glycerophospho-ethanolamine acyltransferase (n-C12:0), encoded by k141_22_71.
- 2-Acyl-sn-glycero-3-phosphoglycerol (n-C12:0) + ATP + Dodecanoate (n-C12:0) => AMP + Phosphatidylglycerol (didodecanoyl, n-C12:0) + Diphosphate in the cytosol. 2-acyl-glycerophospho-glycerol acyltransferase (n-C12:0), encoded by k141_22_71.
- H+ + Phosphate + Cis-tetradec-7-enoyl-[acyl-carrier protein] (n-C14:1) => Acyl carrier protein + Tetradecanoyl-phosphate (n-C14:1) in the cytosol. Acyl-(acyl carrier protein):phosphate acyltransferase (C14:1), encoded by k141_35_98.
- H2O + Tetradecanoyl-phosphate (n-C14:1) => 2 H+ + Phosphate + Tetradecenoate (n-C14:1) in the cytosol. Acylphosphatase (C14:1), no gene assigned.
- 2-Acyl-sn-glycero-3-phosphoethanolamine (n-C14:1) + ATP + Tetradecenoate (n-C14:1) => AMP + Phosphatidylethanolamine (ditetradec-7-enoyl, n-C14:1) + Diphosphate in the cytosol. 2-acyl-glycerophospho-ethanolamine acyltransferase (n-C14:1), encoded by k141_22_71.
- 2-Acyl-sn-glycero-3-phosphoglycerol (n-C14:1) + ATP + Tetradecenoate (n-C14:1) => AMP + Phosphatidylglycerol (ditetradec-7-enoyl, n-C14:1) + Diphosphate in the cytosol. 2-acyl-glycerophospho-glycerol acyltransferase (n-C14:1), encoded by k141_22_71.
- H+ + Cis-hexadec-9-enoyl-[acyl-carrier protein] (n-C16:1) + Phosphate => Acyl carrier protein + Hexadecanoyl-phosphate (n-C16:1) in the cytosol. Acyl-(acyl carrier protein):phosphate acyltransferase (C16:1), encoded by k141_35_98.
- H2O + Hexadecanoyl-phosphate (n-C16:1) => 2 H+ + Hexadecenoate (n-C16:1) + Phosphate in the cytosol. Acylphosphatase (C16:1), no gene assigned.
- 2-Acyl-sn-glycero-3-phosphoethanolamine (n-C16:1) + ATP + Hexadecenoate (n-C16:1) => AMP + Phosphatidylethanolamine (dihexadec-9enoyl, n-C16:1) + Diphosphate in the cytosol. 2-acyl-glycerophospho-ethanolamine acyltransferase (n-C16:1), encoded by k141_22_71.
- 2-Acyl-sn-glycero-3-phosphoglycerol (n-C16:1) + ATP + Hexadecenoate (n-C16:1) => AMP + Phosphatidylglycerol (dihexadec-9-enoyl, n-C16:1) + Diphosphate in the cytosol. 2-acyl-glycerophospho-glycerol acyltransferase (n-C16:1), encoded by k141_22_71.
- 1,2-Diacyl-sn-glycerol (didodecanoyl, n-C12:0) + ATP => ADP + H+ + 1,2-didodecanoyl-sn-glycerol 3-phosphate in the cytosol. Diacylglycerol kinase (n-C12:0), encoded by k141_22_129.
- CTP + H+ + 1,2-didodecanoyl-sn-glycerol 3-phosphate => CDP-1,2-didodecanoylglycerol + Diphosphate in the cytosol. CDP-diacylglycerol synthetase (n-C12:0) (EC 2.7.7.41), encoded by k141_45_97.
- CDP-1,2-didodecanoylglycerol + Glycerol 3-phosphate => CMP + H+ + Phosphatidylglycerophosphate (didodecanoyl, n-C12:0) in the cytosol. Phosphatidylglycerol synthase (n-C12:0) (EC 2.7.8.5), no gene assigned.
- CDP-1,2-didodecanoylglycerol + L-Serine => CMP + H+ + Phosphatidylserine (didodecanoyl, n-C12:0) in the cytosol. Phosphatidylserine syntase (n-C12:0) (EC 2.7.8.8), encoded by k141_45_148.
- H+ + Phosphatidylserine (didodecanoyl, n-C12:0) => CO2 + Phosphatidylethanolamine (didodecanoyl, n-C12:0) in the cytosol. Phosphatidylserine decarboxylase (n-C12:0) (EC 4.1.1.65), encoded by k141_45_147.
- 1,2-Diacyl-sn-glycerol (ditetradecanoyl, n-C14:0) + ATP => ADP + H+ + 1,2-ditetradecanoyl-sn-glycerol 3-phosphate in the cytosol. Diacylglycerol kinase (n-C14:0), encoded by k141_22_129.
- CTP + H+ + 1,2-ditetradecanoyl-sn-glycerol 3-phosphate => CDP-1,2-ditetradecanoylglycerol + Diphosphate in the cytosol. CDP-diacylglycerol synthetase (n-C14:0) (EC 2.7.7.41), encoded by k141_45_97.
- CDP-1,2-ditetradecanoylglycerol + Glycerol 3-phosphate => CMP + H+ + Phosphatidylglycerophosphate (ditetradecanoyl, n-C14:0) in the cytosol. Phosphatidylglycerol synthase (n-C14:0), no gene assigned.
- 1,2-Diacyl-sn-glycerol (ditetradec-7-enoyl, n-C14:1) + ATP => ADP + H+ + 1,2-ditetradec-7-enoyl-sn-glycerol 3-phosphate in the cytosol. Diacylglycerol kinase (n-C14:1), no gene assigned.
- CTP + H+ + 1,2-ditetradec-7-enoyl-sn-glycerol 3-phosphate => CDP-1,2-ditetradec-7-enoylglycerol + Diphosphate in the cytosol. CDP-diacylglycerol synthetase (n-C14:1) (EC 2.7.7.41), encoded by k141_45_97.
- CDP-1,2-ditetradec-7-enoylglycerol + Glycerol 3-phosphate => CMP + H+ + Phosphatidylglycerophosphate (ditetradec-7-enoyl, n-C14:1) in the cytosol. Phosphatidylglycerol synthase (n-C14:1), no gene assigned.
- 1,2-Diacyl-sn-glycerol (dihexadecanoyl, n-C16:0) + ATP => ADP + H+ + 1,2-dihexadecanoyl-sn-glycerol 3-phosphate in the cytosol. Diacylglycerol kinase (n-C16:0) (EC 2.7.1.107), encoded by k141_22_129.
- CTP + H+ + 1,2-dihexadecanoyl-sn-glycerol 3-phosphate => CDP-1,2-dihexadecanoylglycerol + Diphosphate in the cytosol. CDP-diacylglycerol synthetase (n-C16:0) (EC 2.7.7.41), encoded by k141_45_97.
- CDP-1,2-dihexadecanoylglycerol + Glycerol 3-phosphate => CMP + H+ + Phosphatidylglycerophosphate (dihexadecanoyl, n-C16:0) in the cytosol. Phosphatidylglycerol synthase (n-C16:0) (EC 2.7.8.5), no gene assigned.
- H2O + Phosphatidylglycerophosphate (dihexadecanoyl, n-C16:0) => Phosphatidylglycerol (dihexadecanoyl, n-C16:0) + Phosphate in the cytosol. Phosphatidylglycerol phosphate phosphatase (n-C16:0) (EC 3.1.3.27), encoded by k141_39_29.
- 2 Phosphatidylglycerol (dihexadecanoyl, n-C16:0) <=> Cardiolipin (tetrahexadecanoyl, n-C16:0) + Glycerol in the cytosol. Cardiolipin synthase (n-C16:0), encoded by k141_45_121.
- 1,2-Diacyl-sn-glycerol (dihexadec-9-enoyl, n-C16:1) + ATP => ADP + H+ + 1,2-dihexadec-9-enoyl-sn-glycerol 3-phosphate in the cytosol. Diacylglycerol kinase (n-C16:1), encoded by k141_22_129.
- CTP + H+ + 1,2-dihexadec-9-enoyl-sn-glycerol 3-phosphate => CDP-1,2-dihexadec-9-enoylglycerol + Diphosphate in the cytosol. CDP-diacylglycerol synthetase (n-C16:1) (EC 2.7.7.41), encoded by k141_45_97.
- CDP-1,2-dihexadec-9-enoylglycerol + Glycerol 3-phosphate => CMP + H+ + Phosphatidylglycerophosphate (dihexadec-9-enoyl, n-C16:1) in the cytosol. Phosphatidylglycerol synthase (n-C16:1) (EC 2.7.8.5), no gene assigned.
- CDP-1,2-dihexadec-9-enoylglycerol + L-Serine => CMP + H+ + Phosphatidylserine (dihexadec-9-enoyl, n-C16:1) in the cytosol. Phosphatidylserine syntase (n-C16:1) (EC 2.7.8.8), encoded by k141_45_148.
- H+ + Phosphatidylserine (dihexadec-9-enoyl, n-C16:1) => CO2 + Phosphatidylethanolamine (dihexadec-9enoyl, n-C16:1) in the cytosol. Phosphatidylserine decarboxylase (n-C16:1) (EC 4.1.1.65), encoded by k141_45_147.
- 1,2-Diacyl-sn-glycerol (dioctadecanoyl, n-C18:0) + ATP => ADP + H+ + 1,2-dioctadecanoyl-sn-glycerol 3-phosphate in the cytosol. Diacylglycerol kinase (n-C18:0), encoded by k141_22_129.
- CTP + H+ + 1,2-dioctadecanoyl-sn-glycerol 3-phosphate => CDP-1,2-dioctadecanoylglycerol + Diphosphate in the cytosol. CDP-diacylglycerol synthetase (n-C18:0) (EC 2.7.7.41), encoded by k141_45_97.
- CDP-1,2-dioctadecanoylglycerol + Glycerol 3-phosphate => CMP + H+ + Phosphatidylglycerophosphate (dioctadecanoyl, n-C18:0) in the cytosol. Phosphatidylglycerol synthase (n-C18:0) (EC 2.7.8.5), no gene assigned.
- 1,2-Diacyl-sn-glycerol (dioctadec-11-enoyl, n-C18:1) + ATP => ADP + H+ + 1,2-dioctadec-11-enoyl-sn-glycerol 3-phosphate in the cytosol. Diacylglycerol kinase (n-C18:1), encoded by k141_22_129.
- CTP + H+ + 1,2-dioctadec-11-enoyl-sn-glycerol 3-phosphate => CDP-1,2-dioctadec-11-enoylglycerol + Diphosphate in the cytosol. CDP-diacylglycerol synthetase (n-C18:1) (EC 2.7.7.41), encoded by k141_45_97.
- CDP-1,2-dioctadec-11-enoylglycerol + Glycerol 3-phosphate => CMP + H+ + Phosphatidylglycerophosphate (dioctadec-11-enoyl, n-C18:1) in the cytosol. Phosphatidylglycerol synthase (n-C18:1) (EC 2.7.8.5), no gene assigned.
- Dihydroxyacetone phosphate + H+ + Nicotinamide adenine dinucleotide - reduced <=> Glycerol 3-phosphate + Nicotinamide adenine dinucleotide in the cytosol. Glycerol 3 phosphate dehydrogenase  NAD (EC 1.1.1.8, 1.1.1.94), encoded by k141_14_33.
- Dodecanoyl-ACP (n-C12:0ACP) + Glycerol 3-phosphate => 1-dodecanoyl-sn-glycerol 3-phosphate + Acyl carrier protein in the cytosol. Glycerol-3-phosphate acyltransferase (C12:0) (EC 2.3.1.15), encoded by k141_35_98.
- 1-dodecanoyl-sn-glycerol 3-phosphate + Dodecanoyl-ACP (n-C12:0ACP) => Acyl carrier protein + 1,2-didodecanoyl-sn-glycerol 3-phosphate in the cytosol. 1-tetradecanoyl-sn-glycerol 3-phosphate O-acyltransferase (n-C12:0) (EC 2.3.1.51), encoded by k141_43_234.
- Glycerol 3-phosphate + Cis-tetradec-7-enoyl-[acyl-carrier protein] (n-C14:1) => 1-tetradec-7-enoyl-sn-glycerol 3-phosphate + Acyl carrier protein in the cytosol. Glycerol-3-phosphate acyltransferase (C14:1) (EC 2.3.1.15), encoded by k141_35_98.
- 1-tetradec-7-enoyl-sn-glycerol 3-phosphate + Cis-tetradec-7-enoyl-[acyl-carrier protein] (n-C14:1) => Acyl carrier protein + 1,2-ditetradec-7-enoyl-sn-glycerol 3-phosphate in the cytosol. 1-tetradec-7-enoyl-sn-glycerol 3-phosphate O-acyltransferase (n-C14:1) (EC 2.3.1.51), encoded by k141_43_234.
- Glycerol 3-phosphate + Cis-hexadec-9-enoyl-[acyl-carrier protein] (n-C16:1) => 1-hexadec-9-enoyl-sn-glycerol 3-phosphate + Acyl carrier protein in the cytosol. Glycerol-3-phosphate acyltransferase (C16:1) (EC 2.3.1.15), encoded by k141_35_98.
- 1-hexadec-9-enoyl-sn-glycerol 3-phosphate + Cis-hexadec-9-enoyl-[acyl-carrier protein] (n-C16:1) => Acyl carrier protein + 1,2-dihexadec-9-enoyl-sn-glycerol 3-phosphate in the cytosol. 1-hexadec-7-enoyl-sn-glycerol 3-phosphate O-acyltransferase (n-C16:1) (EC 2.3.1.51), encoded by k141_43_234.
- 2-tetradec-7-enoyl-sn-glycerol 3-phosphate + H2O => Glycerol 3-phosphate + 2 H+ + Tetradecenoate (n-C14:1) in the cytosol. Lysophospholipase L2 (2-acylglycerophosphotidate, n-C14:1) (EC 3.1.1.5), no gene assigned.
- 2-Acyl-sn-glycero-3-phosphoethanolamine (n-C16:1) + H2O => Sn-Glycero-3-phosphoethanolamine + H+ + Hexadecenoate (n-C16:1) in the cytosol. Lysophospholipase L2 (2-acylglycerophosphoethanolamine, n-C16:1), no gene assigned.
- Sn-Glycero-3-phosphoethanolamine + H2O => Ethanolamine + Glycerol 3-phosphate + H+ in the cytosol. Glycerophosphodiester phosphodiesterase (Glycerophosphoethanolamine) (EC 3.1.4.2, 3.1.4.46), no gene assigned.
- H2O + Phosphatidylglycerophosphate (didodecanoyl, n-C12:0) => Phosphatidylglycerol (didodecanoyl, n-C12:0) + Phosphate in the periplasm. Phosphatidylglycerol phosphate phosphatase (periplasm, n-C14:0) (EC 3.1.3.27), no gene assigned.
- 2 Phosphatidylglycerol (didodecanoyl, n-C12:0) <=> Cardiolipin (tetradodecanoyl, n-C12:0) + Glycerol in the periplasm. Cardiolipin synthase (periplasmic, n-C12:0), encoded by k141_14_86 or k141_45_121.
- Cardiolipin (tetradodecanoyl, n-C12:0) + H2O => H+ + 1,2-didodecanoyl-sn-glycerol 3-phosphate + Phosphatidylglycerol (didodecanoyl, n-C12:0) in the periplasm. Cardiolipin hydrolase (periplasm, n-C12:0), no gene assigned.
- H2O + 1,2-didodecanoyl-sn-glycerol 3-phosphate => 1,2-Diacyl-sn-glycerol (didodecanoyl, n-C12:0) + Phosphate in the periplasm. Phosphatidate phosphatase (periplasmic, n-C12:0), no gene assigned.
- H2O + Phosphatidylglycerol (didodecanoyl, n-C12:0) => 2-Acyl-sn-glycero-3-phosphoglycerol (n-C12:0) + Dodecanoate (n-C12:0) + H+ in the periplasm. Phospholipase A1 (phosphatidylglycerol, n-C12:0) (periplasm), no gene assigned.
- 2 Phosphatidylglycerol (ditetradecanoyl, n-C14:0) <=> Cardiolipin (tetratetradecanoyl, n-C14:0) + Glycerol in the periplasm. Cardiolipin synthase (periplasmic, n-C14:0), encoded by k141_14_86 or k141_45_121.
- Cardiolipin (tetratetradecanoyl, n-C14:0) + H2O => H+ + 1,2-ditetradecanoyl-sn-glycerol 3-phosphate + Phosphatidylglycerol (ditetradecanoyl, n-C14:0) in the periplasm. Cardiolipin hydrolase (periplasm, n-C14:0), no gene assigned.
- H2O + 1,2-ditetradecanoyl-sn-glycerol 3-phosphate => 1,2-Diacyl-sn-glycerol (ditetradecanoyl, n-C14:0) + Phosphate in the periplasm. Phosphatidate phosphatase (periplasmic, n-C14:0), no gene assigned.
- H2O + Phosphatidylglycerol (ditetradecanoyl, n-C14:0) => 2-Acyl-sn-glycero-3-phosphoglycerol (n-C14:0) + H+ + Tetradecanoate (n-C14:0) in the periplasm. Phospholipase A1 (phosphatidylglycerol, n-C14:0) (periplasm), no gene assigned.
- 2 Phosphatidylglycerol (ditetradec-7-enoyl, n-C14:1) <=> Cardiolipin (tetratetradec-7-enoyl, n-C14:1) + Glycerol in the periplasm. Cardiolipin synthase (periplasmic, n-C14:1), encoded by k141_14_86 or k141_45_121.
- Cardiolipin (tetratetradec-7-enoyl, n-C14:1) + H2O => H+ + 1,2-ditetradec-7-enoyl-sn-glycerol 3-phosphate + Phosphatidylglycerol (ditetradec-7-enoyl, n-C14:1) in the periplasm. Cardiolipin hydrolase (periplasm, n-C14:1), no gene assigned.
- H2O + 1,2-ditetradec-7-enoyl-sn-glycerol 3-phosphate => 1,2-Diacyl-sn-glycerol (ditetradec-7-enoyl, n-C14:1) + Phosphate in the periplasm. Phosphatidate phosphatase (periplasmic, n-C14:1), no gene assigned.
- H2O + 1,2-ditetradec-7-enoyl-sn-glycerol 3-phosphate => 2-tetradec-7-enoyl-sn-glycerol 3-phosphate + Tetradecenoate (n-C14:1) in the periplasm. Phospholipase A1 (phosphatidate, n-C14:1) (periplasm) (EC 3.1.1.32), no gene assigned.
- H2O + Phosphatidylglycerol (ditetradec-7-enoyl, n-C14:1) => 2-Acyl-sn-glycero-3-phosphoglycerol (n-C14:1) + H+ + Tetradecenoate (n-C14:1) in the periplasm. Phospholipase A1 (phosphatidylglycerol, n-C14:1) (periplasm), no gene assigned.
- 2 Phosphatidylglycerol (dihexadecanoyl, n-C16:0) <=> Cardiolipin (tetrahexadecanoyl, n-C16:0) + Glycerol in the periplasm. Cardiolipin synthase (periplasmic, n-C16:0), encoded by k141_14_86 or k141_45_121.
- Cardiolipin (tetrahexadecanoyl, n-C16:0) + H2O => H+ + 1,2-dihexadecanoyl-sn-glycerol 3-phosphate + Phosphatidylglycerol (dihexadecanoyl, n-C16:0) in the periplasm. Cardiolipin hydrolase (periplasm, n-C16:0), no gene assigned.
- H2O + 1,2-dihexadecanoyl-sn-glycerol 3-phosphate => 1,2-Diacyl-sn-glycerol (dihexadecanoyl, n-C16:0) + Phosphate in the periplasm. Phosphatidate phosphatase (periplasmic, n-C16:0) (EC 3.1.3.4), no gene assigned.
- 2 Phosphatidylglycerol (dihexadec-9-enoyl, n-C16:1) <=> Cardiolipin (tetrahexadec-9-enoyl, n-C16:1) + Glycerol in the periplasm. Cardiolipin synthase (periplasmic, n-C16:1), encoded by k141_14_86 or k141_45_121.
- Cardiolipin (tetrahexadec-9-enoyl, n-C16:1) + H2O => H+ + 1,2-dihexadec-9-enoyl-sn-glycerol 3-phosphate + Phosphatidylglycerol (dihexadec-9-enoyl, n-C16:1) in the periplasm. Cardiolipin hydrolase (periplasm, n-C16:1), no gene assigned.
- H2O + 1,2-dihexadec-9-enoyl-sn-glycerol 3-phosphate => 1,2-Diacyl-sn-glycerol (dihexadec-9-enoyl, n-C16:1) + Phosphate in the periplasm. Phosphatidate phosphatase (periplasmic, n-C16:1), no gene assigned.
- H2O + Phosphatidylglycerol (dihexadec-9-enoyl, n-C16:1) => 2-Acyl-sn-glycero-3-phosphoglycerol (n-C16:1) + H+ + Hexadecenoate (n-C16:1) in the periplasm. Phospholipase A1 (phosphatidylglycerol, n-C16:1) (periplasm), no gene assigned.
- 2 Phosphatidylglycerol (dioctadecanoyl, n-C18:0) <=> Cardiolipin (tetraoctadecanoyl, n-C18:0) + Glycerol in the periplasm. Cardiolipin synthase (periplasmic, n-C18:0), encoded by k141_14_86 or k141_45_121.
- Cardiolipin (tetraoctadecanoyl, n-C18:0) + H2O => H+ + 1,2-dioctadecanoyl-sn-glycerol 3-phosphate + Phosphatidylglycerol (dioctadecanoyl, n-C18:0) in the periplasm. Cardiolipin hydrolase (periplasm, n-C18:0), no gene assigned.
- H2O + 1,2-dioctadecanoyl-sn-glycerol 3-phosphate => 1,2-Diacyl-sn-glycerol (dioctadecanoyl, n-C18:0) + Phosphate in the periplasm. Phosphatidate phosphatase (periplasmic, n-C18:0), no gene assigned.
- H2O + Phosphatidylglycerol (dioctadecanoyl, n-C18:0) => 2-Acyl-sn-glycero-3-phosphoglycerol (n-C18:0) + H+ + Octadecanoate (n-C18:0) in the periplasm. Phospholipase A1 (phosphatidylglycerol, n-C18:0) (periplasm), no gene assigned.
- 2 Phosphatidylglycerol (dioctadec-11-enoyl, n-C18:1) <=> Cardiolipin (tetraoctadec-11-enoyl, n-C18:1) + Glycerol in the periplasm. Cardiolipin synthase (periplasmic, n-C18:1), encoded by k141_14_86 or k141_45_121.
- Cardiolipin (tetraoctadec-11-enoyl, n-C18:1) + H2O => H+ + 1,2-dioctadec-11-enoyl-sn-glycerol 3-phosphate + Phosphatidylglycerol (dioctadec-11-enoyl, n-C18:1) in the periplasm. Cardiolipin hydrolase (periplasm, n-C18:1), no gene assigned.
- H2O + 1,2-dioctadec-11-enoyl-sn-glycerol 3-phosphate => 1,2-Diacyl-sn-glycerol (dioctadec-11-enoyl, n-C18:1) + Phosphate in the periplasm. Phosphatidate phosphatase (periplasmic, n-C18:1), no gene assigned.
- H2O + Phosphatidylglycerol (dioctadec-11-enoyl, n-C18:1) => 2-Acyl-sn-glycero-3-phosphoglycerol (n-C18:1) + H+ + Octadecenoate (n-C18:1) in the periplasm. Phospholipase A1 (phosphatidylglycerol, n-C18:1) (periplasm), no gene assigned.
- H2O + Phosphatidylglycerophosphate (ditetradecanoyl, n-C14:0) => Phosphatidylglycerol (ditetradecanoyl, n-C14:0) + Phosphate in the periplasm. Phosphatidylglycerol phosphate phosphatase (periplasm, n-C14:0), no gene assigned.
- H2O + Phosphatidylglycerophosphate (ditetradec-7-enoyl, n-C14:1) => Phosphatidylglycerol (ditetradec-7-enoyl, n-C14:1) + Phosphate in the periplasm. Phosphatidylglycerol phosphate phosphatase (periplasm, n-C14:1), no gene assigned.
- H2O + Phosphatidylglycerophosphate (dihexadecanoyl, n-C16:0) => Phosphatidylglycerol (dihexadecanoyl, n-C16:0) + Phosphate in the periplasm. Phosphatidylglycerol phosphate phosphatase (periplasm, n-C16:0) (EC 3.1.3.27), no gene assigned.
- H2O + Phosphatidylglycerophosphate (dihexadec-9-enoyl, n-C16:1) => Phosphatidylglycerol (dihexadec-9-enoyl, n-C16:1) + Phosphate in the periplasm. Phosphatidylglycerol phosphate phosphatase (periplasm, n-C16:1) (EC 3.1.3.27), no gene assigned.
- H2O + Phosphatidylglycerophosphate (dioctadecanoyl, n-C18:0) => Phosphatidylglycerol (dioctadecanoyl, n-C18:0) + Phosphate in the periplasm. Phosphatidylglycerol phosphate phosphatase (periplasm, n-C18:0) (EC 3.1.3.27), no gene assigned.
- H2O + Phosphatidylglycerophosphate (dioctadec-11-enoyl, n-C18:1) => Phosphatidylglycerol (dioctadec-11-enoyl, n-C18:1) + Phosphate in the periplasm. Phosphatidylglycerol phosphate phosphatase (periplasm, n-C18:1) (EC 3.1.3.27), no gene assigned.
- H2O + Phosphatidylethanolamine (didodecanoyl, n-C12:0) => 2-Acyl-sn-glycero-3-phosphoethanolamine (n-C12:0) + Dodecanoate (n-C12:0) + H+ in the periplasm. Phospholipase A1 (phosphatidylethanolamine, n-C12:0) (periplasm), no gene assigned.
- H2O + Phosphatidylethanolamine (ditetradecanoyl, n-C14:0) => 2-Acyl-sn-glycero-3-phosphoethanolamine (n-C14:0) + H+ + Tetradecanoate (n-C14:0) in the periplasm. Phospholipase A1 (phosphatidylethanolamine, n-C14:0) (periplasm), no gene assigned.
- H2O + Phosphatidylethanolamine (ditetradec-7-enoyl, n-C14:1) => 2-Acyl-sn-glycero-3-phosphoethanolamine (n-C14:1) + H+ + Tetradecenoate (n-C14:1) in the periplasm. Phospholipase A1 (phosphatidylethanolamine, n-C14:1) (periplasm), no gene assigned.
- H2O + Phosphatidylethanolamine (dihexadecanoyl, n-C16:0) => 2-Acyl-sn-glycero-3-phosphoethanolamine (n-C16:0) + H+ + Hexadecanoate (n-C16:0) in the periplasm. Phospholipase A1 (phosphatidylethanolamine, n-C16:0) (periplasm) (EC 3.1.1.32), no gene assigned.
- H2O + Phosphatidylethanolamine (dihexadec-9enoyl, n-C16:1) => 2-Acyl-sn-glycero-3-phosphoethanolamine (n-C16:1) + H+ + Hexadecenoate (n-C16:1) in the periplasm. Phospholipase A1 (phosphatidylethanolamine, n-C16:1) (periplasm), no gene assigned.
- H2O + Phosphatidylethanolamine (dioctadec-11-enoyl, n-C18:1) => 2-Acyl-sn-glycero-3-phosphoethanolamine (n-C18:1) + H+ + Vaccenic acid in the periplasm. Phospholipase A1  phosphatidylethanolamine  n C181   periplasm, no gene assigned.
- H2O + Phosphatidylethanolamine (didodecanoyl, n-C12:0) => 1-Acyl-sn-glycero-3-phosphoethanolamine (n-C12:0) + Dodecanoate (n-C12:0) + H+ in the periplasm. Phospholipase A2 (phosphatidylethanolamine, n-C12:0) (periplasm), no gene assigned.
- 1-Acyl-sn-glycero-3-phosphoethanolamine (n-C12:0) + H2O => Dodecanoate (n-C12:0) + Sn-Glycero-3-phosphoethanolamine + H+ in the periplasm. Lysophospholipase L1 (2-acylglycerophosphoethanolamine, n-C12:0) (periplasm), no gene assigned.

Genes: k141_22_71, k141_35_98, k141_43_234, k141_14_86, k141_45_121, k141_22_129, k141_45_97, k141_14_33, k141_39_29, k141_45_147, k141_45_148